Transport in an organism or community that the file does not name
Subsystem of 1496.3067.PATRIC.KEGGprot.bhi (csbl/cdifficile_diet_interactions), a genome-scale metabolic model of an organism or community that the file does not name. It holds 40 reactions.
The model file names no subsystems; reactions are grouped by the subsystem or pathway that their identifiers have in BiGG, VMH, KEGG or MetaCyc, so a group may be only a fragment of its pathway.

1. calcium (Ca+2) transport via diffusion (extracellular to periplasm) (rxn08186_c)
   Ca2+ [extracellular] <=> Ca2+ [cytosol]

2. Cotransport of L-phenylalanine and H+ (rxn40745_c)
   2 L-Phenylalanine [extracellular] + 2 H+ [extracellular] <=> 2 L-Phenylalanine [cytosol] + 2 H+ [cytosol]

3. Cotransport of L-methionine and H+ (rxn47471_c)
   2 L-Methionine [extracellular] + 2 H+ [extracellular] <=> 2 L-Methionine [cytosol] + 2 H+ [cytosol]

4. Hypoxanthine transport via diffusion (extracellular to periplasm) (rxn08737_c)
   HYXN [extracellular] <=> HYXN [cytosol]

5. Trans-Rxnbwi-115362.Ce.Maizeexp.Val_Val (rxn05245_c)
   L-Valine [extracellular] <=> L-Valine [cytosol]

6. Folate Transport (Plasma Membrane) (rxn29888_c)
   Folate [extracellular] <=> Folate [cytosol]

7. L-arginine transport via diffusion (extracellular to periplasm) (rxn08155_c)
   L-Arginine [extracellular] <=> L-Arginine [cytosol]

8. sodium independent glutamine/arginine exchange (rxn27379_c)
   L-Arginine [extracellular] + L-Glutamine [extracellular] <=> L-Arginine [cytosol] + L-Glutamine [cytosol]

9. TRANS-RXN0-240.cp (rxn29122_c)
   BIOT [extracellular] <=> BIOT [cytosol]

10. Cotransport of L-histidine and H+ (rxn44825_c)
   2 L-Histidine [extracellular] + 2 H+ [extracellular] <=> 2 H+ [cytosol] + 2 L-Histidine [cytosol]

11. tryptophan uptake (rxn05222_c)
   L-Tryptophan [extracellular] <=> L-Tryptophan [cytosol]

12. - (rxn32502_c)
   L-Proline [extracellular] + L-Glutamate [extracellular] <=> L-Glutamate [cytosol] + L-Proline [cytosol]

13. Aspartate-glutamate transporter (rxn13231_c)
   L-Glutamate [extracellular] + L-Aspartate [extracellular] <=> L-Glutamate [cytosol] + L-Aspartate [cytosol]

14. manganese transport in via permease (no H+) (rxn08947_c)
   Mn2+ [extracellular] <=> Mn2+ [cytosol]

15. magnesium transport in/out via permease (no H+) (rxn05616_c), EC 1.A.35.-.-
   Mg [extracellular] <=> Mg [cytosol]

16. sucrose transport transport via diffusion (extracellular to periplasm) (rxn09275_c)
   Sucrose [extracellular] <=> Sucrose [cytosol]

17. RXN0-5267.cp (rxn26298_c)
   4 H+ [extracellular] <=> 4 H+ [cytosol]

18. Cotransport of L-leucine and H+ (rxn46214_c)
   2 H+ [extracellular] + 2 L-Leucine [extracellular] <=> 2 L-Leucine [cytosol] + 2 H+ [cytosol]

19. Trithionate Reductase (rxn30531_c)
   Trithionate [extracellular] + Menaquinol 8 [extracellular] <=> Menaquinone 8 [cytosol] + Sulfite [cytosol] + H2S2O3 [cytosol]

20. cobalt (Co+2) transport via diffusion (extracellular to periplasm) (rxn08241_c)
   Co2+ [extracellular] <=> Co2+ [cytosol]

21. Nicotinamide Transport (rxn10867_c)
   Nicotinamide [extracellular] <=> Nicotinamide [cytosol]

22. Glucose-6-phosphate transport via phosphate antiport (rxn05563_c)
   D-glucose-6-phosphate [extracellular] + 2 Phosphate [extracellular] <=> 2 Phosphate [cytosol] + D-glucose-6-phosphate [cytosol]

23. D-Glucose 6-phosphate transport via proton symport (rxn12575_c)
   H+ [extracellular] + D-glucose-6-phosphate [extracellular] <=> H+ [cytosol] + D-glucose-6-phosphate [cytosol]

24. Chloride/Proton Antiport (rxn08233_c)
   2 Cl- [extracellular] + H+ [extracellular] <=> H+ [cytosol] + 2 Cl- [cytosol]

25. Riboflavin permease (rxn05224_c)
   Riboflavin [extracellular] <=> Riboflavin [cytosol]

26. sodium proton antiporter (H:NA is 1.5) (periplasm) (rxn08982_c)
   3 H+ [extracellular] + 2 Na+ [extracellular] <=> 3 H+ [cytosol] + 2 Na+ [cytosol]

27. cytosine transport via diffusion (extracellular to periplasm) (rxn08267_c)
   Cytosine [extracellular] <=> Cytosine [cytosol]

28. L-isoleucine transport via diffusion (extracellular to periplasm) (rxn08747_c)
   L-Isoleucine [extracellular] <=> L-Isoleucine [cytosol]

29. Nitrite reductase (Menaquinol-8) (rxn30503_c)
   H+ [extracellular] + Nitrite [extracellular] + 3 Menaquinol 8 [extracellular] => 2 H2O [cytosol] + NH3 [cytosol] + 3 Menaquinone 8 [cytosol]

30. Vitamin B6 Transport (Plasma Membrane) (rxn13097_c)
   Pyridoxol [extracellular] <=> Pyridoxol [cytosol]

31. L-tyrosine transport via diffusion (extracellular to periplasm) (rxn09339_c)
   L-Tyrosine [extracellular] <=> L-Tyrosine [cytosol]

32. L-lysine transport via diffusion (extracellular to periplasm) (rxn08856_c)
   L-Lysine [extracellular] <=> L-Lysine [cytosol]

33. Pantothenate transport via diffusion (extracellular to periplasm) (rxn09166_c)
   PAN [extracellular] <=> PAN [cytosol]

34. Cotransport of L-alanine and H+ (rxn47859_c)
   2 L-Alanine [extracellular] + 2 H+ [extracellular] <=> 2 L-Alanine [cytosol] + 2 H+ [cytosol]

35. Cotransport of L-serine and H+ (rxn42988_c)
   2 L-Serine [extracellular] + 2 H+ [extracellular] <=> 2 L-Serine [cytosol] + 2 H+ [cytosol]

36. Trans-Rxnbwi-115637.Ce.Maizeexp.Asn_Asn (rxn05508_c)
   H+ [extracellular] + L-Asparagine [extracellular] <=> H+ [cytosol] + L-Asparagine [cytosol]

37. D-Glucose Transport Via Pep:Pyr Pts (rxn05226_c)
   D-Glucose [extracellular] + Phosphoenolpyruvate [cytosol] => Pyruvate [cytosol] + D-glucose-6-phosphate [cytosol]

38. L-threonine  via sodium symport (periplasm) (rxn09306_c)
   L-Threonine [extracellular] + Na+ [extracellular] <=> L-Threonine [cytosol] + Na+ [cytosol]

39. Cotransport of L-glycine and H+ (rxn42058_c)
   2 Glycine [extracellular] + 2 H+ [extracellular] <=> 2 Glycine [cytosol] + 2 H+ [cytosol]

40. Cotransport of L-cysteine and H+ (rxn47074_c)
   2 H+ [extracellular] + 2 L-Cysteine [extracellular] <=> 2 H+ [cytosol] + 2 L-Cysteine [cytosol]